BC (cumbof/muODE): 4-oxopentanoate degradation
Organism: an organism or community that the file does not name
10 reactions and 4 genes.

- ATP + CoA + Butyrate => H+ + AMP + PPi + Butyryl-CoA in the cytosol. Butanoate:CoA ligase (AMP-forming) (EC 6.2.1.2, 6.2.1.3), encoded by CP022412_2_1114 or CP022412_2_421 or CP022412_2_980.
- NADP + (R)-3-Hydroxyacyl-CoA <=> H+ + NADPH + 3-Oxoacyl-CoA in the cytosol. (3R)-3-Hydroxyacyl-CoA:NADP+ oxidoreductase (EC 1.1.1.36), encoded by CP022412_2_3572.
- NAD + M_3_Hydroxybutyryl_CoA <=> 2 H+ + NADH + Acetoacetyl-CoA in the cytosol. 3_Hydroxybutyryl_CoA_reductase (EC 1.1.1.36), encoded by CP022412_2_3572.
- H+ + NADPH + Acetoacetyl-CoA => NADP + (R)-3-Hydroxybutanoyl-CoA in the cytosol. (R)-3-Hydroxybutanoyl-CoA:NADP+ oxidoreductase (EC 1.1.1.36), encoded by CP022412_2_3572.
- 2 H+ + NADPH + Acetoacetyl-CoA => NADP + 3-Hydroxybutanoyl-CoA in the cytosol. (S)-3-Hydroxybutanoyl-CoA:NADP+ oxidoreductase (EC 1.1.1.36), encoded by CP022412_2_3572.
- H+ + NADPH + 3-Oxodecanoyl-CoA <=> NADP + (R)-Hydroxydecanoyl-CoA in the cytosol. (3R)-3-Hydroxyacyl-CoA:NADP+ oxidoreductase (EC 1.1.1.36), encoded by CP022412_2_3572.
- H+ + NADPH + 3-Oxododecanoyl-CoA <=> NADP + (R)-3-Hydroxydodecanoyl-CoA in the cytosol. (R)-Hydroxyacyl-CoA:NADP oxidoreductase (EC 1.1.1.36), encoded by CP022412_2_3572.
- H+ + NADPH + 3-Oxotetradecanoyl-CoA <=> NADP + (R)-3-hydroxytetradecanoyl-coa in the cytosol. (3R)-3-Hydroxyacyl-CoA:NADP+ oxidoreductase (EC 1.1.1.36), encoded by CP022412_2_3572.
- H+ + NADPH + 3-Oxohexanoyl-CoA <=> NADP + (R)-Hydroxyhexanoyl-CoA in the cytosol. (3R)-3-Hydroxyacyl-CoA:NADP+ oxidoreductase (EC 1.1.1.36), encoded by CP022412_2_3572.
- H+ + NADPH + 3-Oxooctanoyl-CoA <=> NADP + (R)-Hydroxyoctanoyl-CoA in the cytosol. (3R)-3-Hydroxyacyl-CoA:NADP+ oxidoreductase (EC 1.1.1.36), encoded by CP022412_2_3572.

Genes: CP022412_2_1114, CP022412_2_421, CP022412_2_980, CP022412_2_3572